Thiamine metabolism in an organism or community that the file does not name
Subsystem of plastidial_model_duplicated_restricted_media_noATP_UB_5_21d_sbicolor_thylakoid (samseaver/omic_amn_mm), a genome-scale metabolic model of an organism or community that the file does not name. It holds 9 reactions.
The model file names no subsystems; reactions are grouped by the subsystem or pathway that their identifiers have in BiGG, VMH, KEGG or MetaCyc, so a group may be only a fragment of its pathway.

reaction | equation | compartment | EC | gene rule | PMID
1-Deoxy-D-xylulose-5-phosphate pyruvate-lyase (carboxylating) | Pyruvate + H+ + Glyceraldehyde3-phosphate -> 1-deoxy-D-xylulose5-phosphate + CO2 | d0 | 2.2.1.7 | - | -
5-amino-1-(5-phospho-D-ribosyl)imidazole formate-lyase (decarboxylating, 4-amino-2-methyl-5-phosphomethylpyrimidine-forming) | S-Adenosyl-L-methionine + AIR -> CO + 5'-Deoxyadenosine + Formate + L-Methionine + H+ + 4-Amino-5-phosphomethyl-2-methylpyrimidine | d0 | 4.1.99.17 | - | -
ATP:4-amino-2-methyl-5-phosphomethylpyrimidine phosphotransferase | ATP + 4-Amino-5-phosphomethyl-2-methylpyrimidine -> ADP + 4-Amino-2-methyl-5-diphosphomethylpyrimidine | d0 | 2.7.4.7 | - | -
2-Methyl-4-amino-5-hydroxymethylpyrimidine-diphosphate:4-methyl-5- | 4-Methyl-5--2-phosphoethyl-thiazole + 4-Amino-2-methyl-5-diphosphomethylpyrimidine + H+ -> PPi + Thiamine phosphate | d0 | 2.5.1.3 | - | -
thiamin phosphatase, extracellular | Thiamine phosphate + H2O -> Thiamin + Phosphate + H+ | d0 | 3.1.3.-, 3.1.3.100, 3.1.3.2 | - | -
2-Methyl-4-amino-5-hydroxymethylpyrimidine-diphosphate:4-methyl-5- | PPi + Thiamine phosphate -> 4-Methyl-5--2-phosphoethyl-thiazole + 4-Amino-2-methyl-5-diphosphomethylpyrimidine + H+ | d0 | 2.5.1.3 | - | -
ATP:4-amino-2-methyl-5-phosphomethylpyrimidine phosphotransferase | ADP + 4-Amino-2-methyl-5-diphosphomethylpyrimidine -> ATP + 4-Amino-5-phosphomethyl-2-methylpyrimidine | d0 | 2.7.4.7 | - | -
ATP:4-amino-5-hydroxymethyl-2-methylpyrimidine 5-phosphotransferase | 4-Amino-5-phosphomethyl-2-methylpyrimidine + ADP + H+ -> Toxopyrimidine + ATP | d0 | 2.7.1.49 | - | -
ATP:4-amino-5-hydroxymethyl-2-methylpyrimidine 5-phosphotransferase | Toxopyrimidine + ATP -> 4-Amino-5-phosphomethyl-2-methylpyrimidine + ADP + H+ | d0 | 2.7.1.49 | - | -